# Biosynthesis of secondary metabolites - Diaphorobacter aerolatus (part 1 of 2)
KEGG pathway daer01110
Organism: Diaphorobacter aerolatus (Prokaryotes > Bacteria > Betaproteobacteria > Diaphorobacter)
Projected from a reference pathway through KEGG orthologs, so not all of it need apply to this organism.
Class: Pathway map

[Valine/isoleucine biosynthesis, pyruvate => valine / 2-oxobutanoate => isoleucine (module M00019, complete in this genome)]
Step 1: Pyruvate <=> (S)-2-Acetolactate. (S)-2-Acetolactate + CO2 <=> 2 Pyruvate (R00226, EC 2.2.1.6). Catalysed by acetolactate synthase I/II/III large subunit: H9K75_04880; acetolactate synthase I/III small subunit: ilvN (H9K75_02630).
Step 2: (S)-2-Acetolactate <=> 3-Hydroxy-3-methyl-2-oxobutanoic acid (R05071, EC 1.1.1.86). Catalysed by ketol-acid reductoisomerase: ilvC (H9K75_02625).
Step 3: 3-Hydroxy-3-methyl-2-oxobutanoic acid <=> (R)-2,3-Dihydroxy-3-methylbutanoate. (R)-2,3-Dihydroxy-3-methylbutanoate + NADP+ <=> 3-Hydroxy-3-methyl-2-oxobutanoic acid + NADPH + H+ (R04440, EC 1.1.1.86). Catalysed by ketol-acid reductoisomerase: ilvC.
Alternative to steps 2-3: (S)-2-Acetolactate => (R)-2,3-Dihydroxy-3-methylbutanoate. (R)-2,3-Dihydroxy-3-methylbutanoate + NADP+ <=> (S)-2-Acetolactate + NADPH + H+ (R04439, EC 1.1.1.86). Catalysed by ketol-acid reductoisomerase: ilvC.
Step 4: (R)-2,3-Dihydroxy-3-methylbutanoate <=> 3-Methyl-2-oxobutanoic acid. (R)-2,3-Dihydroxy-3-methylbutanoate <=> 3-Methyl-2-oxobutanoic acid + H2O (R04441, EC 4.2.1.9). Catalysed by dihydroxy-acid dehydratase: ilvD (H9K75_20390).
Step 5: 3-Methyl-2-oxobutanoic acid <=> L-Valine. L-Valine + 2-Oxoglutarate <=> 3-Methyl-2-oxobutanoic acid + L-Glutamate (R01214, EC 2.6.1.42). Catalysed by branched-chain amino acid aminotransferase: H9K75_12135.
Step 6: New starting compound: 2-Oxobutanoate <=> (S)-2-Aceto-2-hydroxybutanoate. Pyruvate + 2-Oxobutanoate <=> (S)-2-Aceto-2-hydroxybutanoate + CO2 (R08648, EC 2.2.1.6). Catalysed by acetolactate synthase I/II/III large subunit: H9K75_04880; acetolactate synthase I/III small subunit: ilvN.
Step 7: (S)-2-Aceto-2-hydroxybutanoate <=> (R)-3-Hydroxy-3-methyl-2-oxopentanoate (R05069, EC 1.1.1.86). Catalysed by ketol-acid reductoisomerase: ilvC.
Step 8: (R)-3-Hydroxy-3-methyl-2-oxopentanoate <=> (R)-2,3-Dihydroxy-3-methylpentanoate. (R)-2,3-Dihydroxy-3-methylpentanoate + NADP+ <=> (R)-3-Hydroxy-3-methyl-2-oxopentanoate + NADPH + H+ (R05068, EC 1.1.1.86). Catalysed by ketol-acid reductoisomerase: ilvC.
Step 9: (R)-2,3-Dihydroxy-3-methylpentanoate <=> (S)-3-Methyl-2-oxopentanoic acid. (R)-2,3-Dihydroxy-3-methylpentanoate <=> (S)-3-Methyl-2-oxopentanoic acid + H2O (R05070, EC 4.2.1.9). Catalysed by dihydroxy-acid dehydratase: ilvD.
Step 10: (S)-3-Methyl-2-oxopentanoic acid <=> L-Isoleucine. L-Isoleucine + 2-Oxoglutarate <=> (S)-3-Methyl-2-oxopentanoic acid + L-Glutamate (R02199, EC 2.6.1.42). Catalysed by branched-chain amino acid aminotransferase: H9K75_12135.

[Threonine biosynthesis, aspartate => homoserine => threonine (module M00018, complete in this genome)]
Step 1: L-Aspartate <=> 4-Phospho-L-aspartate. ATP + L-Aspartate <=> ADP + 4-Phospho-L-aspartate (R00480, EC 2.7.2.4). Catalysed by aspartate kinase: H9K75_03820.
Step 2: 4-Phospho-L-aspartate <=> L-Aspartate 4-semialdehyde. L-Aspartate 4-semialdehyde + Orthophosphate + NADP+ <=> 4-Phospho-L-aspartate + NADPH + H+ (R02291, EC 1.2.1.11). Catalysed by aspartate-semialdehyde dehydrogenase: asd (H9K75_07160).
Step 3: L-Aspartate 4-semialdehyde <=> L-Homoserine. L-Homoserine + NAD+ <=> L-Aspartate 4-semialdehyde + NADH + H+ (R01773, EC 1.1.1.3). Catalysed by homoserine dehydrogenase: H9K75_07050. Alternatively: L-Homoserine + NADP+ <=> L-Aspartate 4-semialdehyde + NADPH + H+ (R01775, EC 1.1.1.3). Catalysed by homoserine dehydrogenase: H9K75_07050.
Step 4: L-Homoserine <=> O-Phospho-L-homoserine. ATP + L-Homoserine <=> ADP + O-Phospho-L-homoserine (R01771, EC 2.7.1.39). Catalysed by homoserine kinase type II: H9K75_17775.
Step 5: O-Phospho-L-homoserine <=> L-Threonine. O-Phospho-L-homoserine + H2O <=> L-Threonine + Orthophosphate (R01466, EC 4.2.3.1). Catalysed by threonine synthase: H9K75_07045.

[Phenylalanine biosynthesis, chorismate => phenylpyruvate => phenylalanine (module M00024, complete in this genome)]
Step 1: Chorismate <=> Prephenate (R01715, EC 5.4.99.5). Catalysed by chorismate mutase / prephenate dehydratase: pheA (H9K75_04030).
Step 2: Prephenate <=> Phenylpyruvate. Prephenate <=> Phenylpyruvate + H2O + CO2 (R01373, EC 4.2.1.51, 4.2.1.91). Catalysed by cyclohexadienyl dehydratase: H9K75_18670; chorismate mutase / prephenate dehydratase: pheA.
Step 3: Phenylpyruvate <=> L-Phenylalanine. L-Phenylalanine + 2-Oxoglutarate <=> Phenylpyruvate + L-Glutamate (R00694, EC 2.6.1.1, 2.6.1.57, 2.6.1.9). Catalysed by aspartate aminotransferase: H9K75_06445; histidinol-phosphate aminotransferase: H9K75_07415, H9K75_20570; aromatic-amino-acid transaminase: H9K75_00575.

[Histidine biosynthesis, PRPP => histidine (module M00026, partly present)]
Step 1: 5-Phospho-alpha-D-ribose 1-diphosphate <=> 1-(5-Phospho-D-ribosyl)-ATP. 1-(5-Phospho-D-ribosyl)-ATP + Diphosphate <=> ATP + 5-Phospho-alpha-D-ribose 1-diphosphate (R01071, EC 2.4.2.17). Catalysed by ATP phosphoribosyltransferase: H9K75_07440; ATP phosphoribosyltransferase regulatory subunit: H9K75_19120.
Step 2: 1-(5-Phospho-D-ribosyl)-ATP <=> Phosphoribosyl-AMP. 1-(5-Phospho-D-ribosyl)-ATP + H2O <=> Phosphoribosyl-AMP + Diphosphate (R04035, EC 3.6.1.31). Catalysed by phosphoribosyl-ATP pyrophosphohydrolase: H9K75_07340.
Step 3: Phosphoribosyl-AMP <=> 5-(5-Phospho-D-ribosylaminoformimino)-1-(5-phosphoribosyl)-imidazole-4-carboxamide. Phosphoribosyl-AMP + H2O <=> 5-(5-Phospho-D-ribosylaminoformimino)-1-(5-phosphoribosyl)-imidazole-4-carboxamide (R04037, EC 3.5.4.19). Catalysed by phosphoribosyl-AMP cyclohydrolase: hisI (H9K75_07345).
Step 4: 5-(5-Phospho-D-ribosylaminoformimino)-1-(5-phosphoribosyl)-imidazole-4-carboxamide <=> N-(5'-Phospho-D-1'-ribulosylformimino)-5-amino-1-(5''-phospho-D-ribosyl)-4-imidazolecarboxamide (R04640, EC 5.3.1.16). Catalysed by phosphoribosylformimino-5-aminoimidazole carboxamide ribotide isomerase: hisA (H9K75_07400).
Step 5: N-(5'-Phospho-D-1'-ribulosylformimino)-5-amino-1-(5''-phospho-D-ribosyl)-4-imidazolecarboxamide <=> D-erythro-1-(Imidazol-4-yl)glycerol 3-phosphate. N-(5'-Phospho-D-1'-ribulosylformimino)-5-amino-1-(5''-phospho-D-ribosyl)-4-imidazolecarboxamide + L-Glutamine <=> D-erythro-1-(Imidazol-4-yl)glycerol 3-phosphate + 1-(5'-Phosphoribosyl)-5-amino-4-imidazolecarboxamide + L-Glutamate (R04558, EC 4.3.2.10). Catalysed by imidazole glycerol-phosphate synthase subunit HisF: hisF (H9K75_07385).
Step 6: D-erythro-1-(Imidazol-4-yl)glycerol 3-phosphate <=> 3-(Imidazol-4-yl)-2-oxopropyl phosphate. D-erythro-1-(Imidazol-4-yl)glycerol 3-phosphate <=> 3-(Imidazol-4-yl)-2-oxopropyl phosphate + H2O (R03457, EC 4.2.1.19). Catalysed by imidazoleglycerol-phosphate dehydratase: hisB (H9K75_07410).
Step 7: 3-(Imidazol-4-yl)-2-oxopropyl phosphate <=> L-Histidinol phosphate. L-Histidinol phosphate + 2-Oxoglutarate <=> 3-(Imidazol-4-yl)-2-oxopropyl phosphate + L-Glutamate (R03243, EC 2.6.1.9). Catalysed by histidinol-phosphate aminotransferase: H9K75_07415, H9K75_20570.
Step 8: L-Histidinol phosphate <=> L-Histidinol. L-Histidinol phosphate + H2O <=> L-Histidinol + Orthophosphate (R03013, EC 3.1.3.15). Catalysed by histidinol-phosphatase: H9K75_06335.
Step 9: L-Histidinol <=> L-Histidinal. L-Histidinol + NAD+ <=> L-Histidinal + NADH + H+ (R03012, EC 1.1.1.23). Catalysed by histidinol dehydrogenase: hisD (H9K75_07435).
Step 10: L-Histidinal <=> L-Histidine. L-Histidinal + H2O + NAD+ <=> L-Histidine + NADH + H+ (R01163, EC 1.1.1.23). Catalysed by histidinol dehydrogenase: hisD.

[Heme biosynthesis, plants and bacteria, glutamate => heme (module M00121, partly present)]
Step 1: L-Glutamate <=> L-Glutamyl-tRNA(Glu). tRNA(Glu) + L-Glutamate + ATP <=> L-Glutamyl-tRNA(Glu) + Diphosphate + AMP (R05578, EC 6.1.1.17). Catalysed by glutamyl-tRNA synthetase: H9K75_04225.
Step 2: L-Glutamyl-tRNA(Glu) <=> (S)-4-Amino-5-oxopentanoate. L-Glutamyl-tRNA(Glu) + NADPH + H+ <=> (S)-4-Amino-5-oxopentanoate + tRNA(Glu) + NADP+ (R04109, EC 1.2.1.70). Catalysed by glutamyl-tRNA reductase: H9K75_18195.
Step 3: (S)-4-Amino-5-oxopentanoate <=> 5-Aminolevulinate. 5-Aminolevulinate <=> (S)-4-Amino-5-oxopentanoate (R02272, EC 5.4.3.8). Catalysed by glutamate-1-semialdehyde 2,1-aminomutase: H9K75_05720, hemL (H9K75_16700).
Step 4: 5-Aminolevulinate <=> Porphobilinogen. 2 5-Aminolevulinate <=> Porphobilinogen + 2 H2O (R00036, EC 4.2.1.24). Catalysed by porphobilinogen synthase: hemB (H9K75_11765).
Step 5: Porphobilinogen <=> Hydroxymethylbilane. 4 Porphobilinogen + H2O <=> Hydroxymethylbilane + 4 Ammonia (R00084, EC 2.5.1.61). Catalysed by hydroxymethylbilane synthase: hemC (H9K75_05810).
Step 6: Hydroxymethylbilane <=> Uroporphyrinogen III. Hydroxymethylbilane <=> Uroporphyrinogen III + H2O (R03165, EC 4.2.1.75). Catalysed by uroporphyrinogen-III synthase: H9K75_05815.
Step 7: Uroporphyrinogen III <=> Coproporphyrinogen III. Uroporphyrinogen III <=> Coproporphyrinogen III + 4 CO2 (R03197, EC 4.1.1.37). Catalysed by uroporphyrinogen decarboxylase: H9K75_15775.
Step 8: Coproporphyrinogen III <=> Protoporphyrinogen IX. Coproporphyrinogen III + Oxygen <=> Protoporphyrinogen IX + 2 CO2 + 2 H2O (R03220, EC 1.3.3.3). Catalysed by coproporphyrinogen III oxidase: hemF (H9K75_00810). Alternatively: Coproporphyrinogen III + 2 S-Adenosyl-L-methionine <=> Protoporphyrinogen IX + 2 CO2 + 2 L-Methionine + 2 5'-Deoxyadenosine (R06895, EC 1.3.98.3). Catalysed by oxygen-independent coproporphyrinogen III oxidase: hemN (H9K75_20515).
Step 9: Protoporphyrinogen IX => Protoporphyrin. Protoporphyrinogen IX + 3 Acceptor <=> Protoporphyrin + 3 Reduced acceptor (R12605, EC 1.3.99.-). Catalysed by protoporphyrinogen IX oxidase: H9K75_11755.
Step 10: Protoporphyrin <=> Heme. Reaction R00310. No gene is listed for this step.

[Lysine biosynthesis, DAP aminotransferase pathway, aspartate => lysine (module M00527, partly present)]
Step 1: L-Aspartate <=> 4-Phospho-L-aspartate. Reaction R00480 (H9K75_03820), as in step 1 of module M00018.
Step 2: 4-Phospho-L-aspartate <=> L-Aspartate 4-semialdehyde. Reaction R02291 (asd), as in step 2 of module M00018.
Step 3: L-Aspartate 4-semialdehyde <=> (2S,4S)-4-Hydroxy-2,3,4,5-tetrahydrodipicolinate. L-Aspartate 4-semialdehyde + Pyruvate <=> (2S,4S)-4-Hydroxy-2,3,4,5-tetrahydrodipicolinate + H2O (R10147, EC 4.3.3.7). Catalysed by 4-hydroxy-tetrahydrodipicolinate synthase: dapA (H9K75_07020), H9K75_18845.
Step 4: (2S,4S)-4-Hydroxy-2,3,4,5-tetrahydrodipicolinate <=> 2,3,4,5-Tetrahydrodipicolinate. 2,3,4,5-Tetrahydrodipicolinate + NAD+ + H2O <=> (2S,4S)-4-Hydroxy-2,3,4,5-tetrahydrodipicolinate + NADH + H+ (R04198, EC 1.17.1.8). Catalysed by 4-hydroxy-tetrahydrodipicolinate reductase: dapB (H9K75_15250). Alternatively: 2,3,4,5-Tetrahydrodipicolinate + NADP+ + H2O <=> (2S,4S)-4-Hydroxy-2,3,4,5-tetrahydrodipicolinate + NADPH + H+ (R04199, EC 1.17.1.8). Catalysed by 4-hydroxy-tetrahydrodipicolinate reductase: dapB.
Step 5: 2,3,4,5-Tetrahydrodipicolinate <=> LL-2,6-Diaminoheptanedioate. Reaction R07613. No gene is listed for this step.
Step 6: LL-2,6-Diaminoheptanedioate <=> meso-2,6-Diaminoheptanedioate (R02735, EC 5.1.1.7). Catalysed by diaminopimelate epimerase: dapF (H9K75_16210).
Step 7: meso-2,6-Diaminoheptanedioate <=> L-Lysine. meso-2,6-Diaminoheptanedioate <=> L-Lysine + CO2 (R00451, EC 4.1.1.20). Catalysed by diaminopimelate decarboxylase: lysA (H9K75_17180).

[Riboflavin biosynthesis, plants and bacteria, GTP => riboflavin/FMN/FAD (module M00125, partly present)]
Step 1: GTP <=> 2,5-Diamino-6-(5-phospho-D-ribosylamino)pyrimidin-4(3H)-one. GTP + 4 H2O <=> Formate + 2,5-Diamino-6-(5-phospho-D-ribosylamino)pyrimidin-4(3H)-one + 2 Orthophosphate (R00425, EC 3.5.4.25). Catalysed by 3,4-dihydroxy 2-butanone 4-phosphate synthase / GTP cyclohydrolase II: ribB (H9K75_04960).
Step 2: 2,5-Diamino-6-(5-phospho-D-ribosylamino)pyrimidin-4(3H)-one <=> 5-Amino-6-(5'-phosphoribosylamino)uracil. 2,5-Diamino-6-(5-phospho-D-ribosylamino)pyrimidin-4(3H)-one + H2O <=> 5-Amino-6-(5'-phosphoribosylamino)uracil + Ammonia (R03459, EC 3.5.4.26). Catalysed by diaminohydroxyphosphoribosylaminopyrimidine deaminase / 5-amino-6-(5-phosphoribosylamino)uracil reductase: ribD (H9K75_13245).
Step 3: 5-Amino-6-(5'-phosphoribosylamino)uracil <=> 5-Amino-6-(5'-phospho-D-ribitylamino)uracil. 5-Amino-6-(5'-phospho-D-ribitylamino)uracil + NADP+ <=> 5-Amino-6-(5'-phosphoribosylamino)uracil + NADPH + H+ (R03458, EC 1.1.1.193). Catalysed by diaminohydroxyphosphoribosylaminopyrimidine deaminase / 5-amino-6-(5-phosphoribosylamino)uracil reductase: ribD.
Step 4: 5-Amino-6-(5'-phospho-D-ribitylamino)uracil <=> 5-Amino-6-(1-D-ribitylamino)uracil. 5-Amino-6-(5'-phospho-D-ribitylamino)uracil + H2O <=> 5-Amino-6-(1-D-ribitylamino)uracil + Orthophosphate (R07280, EC 3.1.3.104). Catalysed by FMN hydrolase / 5-amino-6-(5-phospho-D-ribitylamino)uracil phosphatase: H9K75_21860.
Step 5: New starting compound: D-Ribulose 5-phosphate <=> L-3,4-Dihydroxybutan-2-one 4-phosphate. D-Ribulose 5-phosphate <=> L-3,4-Dihydroxybutan-2-one 4-phosphate + Formate (R07281, EC 4.1.99.12). Catalysed by 3,4-dihydroxy 2-butanone 4-phosphate synthase / GTP cyclohydrolase II: ribB.
Step 6: 5-Amino-6-(1-D-ribitylamino)uracil + L-3,4-Dihydroxybutan-2-one 4-phosphate <=> 6,7-Dimethyl-8-(D-ribityl)lumazine. 5-Amino-6-(1-D-ribitylamino)uracil + L-3,4-Dihydroxybutan-2-one 4-phosphate <=> 6,7-Dimethyl-8-(D-ribityl)lumazine + 2 H2O + Orthophosphate (R04457, EC 2.5.1.78). Catalysed by 6,7-dimethyl-8-ribityllumazine synthase: H9K75_04965, H9K75_07655.
Step 7: 6,7-Dimethyl-8-(D-ribityl)lumazine <=> Riboflavin. 2 6,7-Dimethyl-8-(D-ribityl)lumazine <=> Riboflavin + 5-Amino-6-(1-D-ribitylamino)uracil (R00066, EC 2.5.1.9). Catalysed by riboflavin synthase: H9K75_14110.
Step 8: Riboflavin <=> FMN. Reaction R00549. No gene is listed for this step.
Step 9: FMN <=> FAD. Reaction R00161. No gene is listed for this step.

[C5 isoprenoid biosynthesis, non-mevalonate pathway (module M00096, partly present)]
Step 1: D-Glyceraldehyde 3-phosphate + Pyruvate <=> 1-Deoxy-D-xylulose 5-phosphate. Pyruvate + D-Glyceraldehyde 3-phosphate <=> 1-Deoxy-D-xylulose 5-phosphate + CO2 (R05636, EC 2.2.1.7). Catalysed by 1-deoxy-D-xylulose-5-phosphate synthase: dxs (H9K75_06740).
Step 2: 1-Deoxy-D-xylulose 5-phosphate <=> 2-C-Methyl-D-erythritol 4-phosphate. 2-C-Methyl-D-erythritol 4-phosphate + NADP+ <=> 1-Deoxy-D-xylulose 5-phosphate + NADPH + H+ (R05688, EC 1.1.1.267). Catalysed by 1-deoxy-D-xylulose-5-phosphate reductoisomerase: H9K75_21540.
Step 3: 2-C-Methyl-D-erythritol 4-phosphate <=> 4-(Cytidine 5'-diphospho)-2-C-methyl-D-erythritol. Reaction R05633. No gene is listed for this step.
Step 4: 4-(Cytidine 5'-diphospho)-2-C-methyl-D-erythritol <=> 2-Phospho-4-(cytidine 5'-diphospho)-2-C-methyl-D-erythritol. Reaction R05634. No gene is listed for this step.
Step 5: 2-Phospho-4-(cytidine 5'-diphospho)-2-C-methyl-D-erythritol <=> 2-C-Methyl-D-erythritol 2,4-cyclodiphosphate. 2-Phospho-4-(cytidine 5'-diphospho)-2-C-methyl-D-erythritol <=> 2-C-Methyl-D-erythritol 2,4-cyclodiphosphate + CMP (R05637, EC 4.6.1.12). Catalysed by 2-C-methyl-D-erythritol 2,4-cyclodiphosphate synthase: H9K75_20695.
Step 6: 2-C-Methyl-D-erythritol 2,4-cyclodiphosphate <=> 1-Hydroxy-2-methyl-2-butenyl 4-diphosphate. 2-C-Methyl-D-erythritol 2,4-cyclodiphosphate + 2 Reduced ferredoxin <=> 1-Hydroxy-2-methyl-2-butenyl 4-diphosphate + H2O + 2 Oxidized ferredoxin (R08689, EC 1.17.7.1). Catalysed by (E)-4-hydroxy-3-methylbut-2-enyl-diphosphate synthase: ispG (H9K75_19075). Alternatively: 1-Hydroxy-2-methyl-2-butenyl 4-diphosphate + H2O + Oxidized flavodoxin <=> 2-C-Methyl-D-erythritol 2,4-cyclodiphosphate + Reduced flavodoxin (R10859, EC 1.17.7.3). Catalysed by (E)-4-hydroxy-3-methylbut-2-enyl-diphosphate synthase: ispG.
Step 7: 1-Hydroxy-2-methyl-2-butenyl 4-diphosphate <=> Isopentenyl diphosphate. 1-Hydroxy-2-methyl-2-butenyl 4-diphosphate + 2 Reduced ferredoxin + 2 H+ <=> Isopentenyl diphosphate + 2 Oxidized ferredoxin + H2O (R05884, EC 1.17.7.4). Catalysed by 4-hydroxy-3-methylbut-2-en-1-yl diphosphate reductase: ispH (H9K75_17465).
Step 8: Isopentenyl diphosphate <=> Dimethylallyl diphosphate. Reaction R01123. No gene is listed for this step.

[Shikimate pathway, phosphoenolpyruvate + erythrose-4P => chorismate (module M00022, partly present)]
Step 1: Phosphoenolpyruvate + D-Erythrose 4-phosphate <=> 2-Dehydro-3-deoxy-D-arabino-heptonate 7-phosphate. Phosphoenolpyruvate + D-Erythrose 4-phosphate + H2O <=> 2-Dehydro-3-deoxy-D-arabino-heptonate 7-phosphate + Orthophosphate (R01826, EC 2.5.1.54). Catalysed by 3-deoxy-7-phosphoheptulonate synthase: H9K75_13075, H9K75_16430.
Step 2: 2-Dehydro-3-deoxy-D-arabino-heptonate 7-phosphate <=> 3-Dehydroquinate. Reaction R03083. No gene is listed for this step.
Step 3: 3-Dehydroquinate <=> 3-Dehydroshikimate. 3-Dehydroquinate <=> 3-Dehydroshikimate + H2O (R03084, EC 4.2.1.10). Catalysed by 3-dehydroquinate dehydratase II: aroQ (H9K75_03905).
Step 4: 3-Dehydroshikimate <=> Shikimate. Reaction R02413. No gene is listed for this step.
Step 5: Shikimate <=> Shikimate 3-phosphate. ATP + Shikimate <=> ADP + Shikimate 3-phosphate (R02412, EC 2.7.1.71). Catalysed by shikimate kinase: H9K75_12300.
Step 6: Shikimate 3-phosphate <=> 5-O-(1-Carboxyvinyl)-3-phosphoshikimate. Phosphoenolpyruvate + Shikimate 3-phosphate <=> Orthophosphate + 5-O-(1-Carboxyvinyl)-3-phosphoshikimate (R03460, EC 2.5.1.19). Catalysed by 3-phosphoshikimate 1-carboxyvinyltransferase: H9K75_04040.
Step 7: 5-O-(1-Carboxyvinyl)-3-phosphoshikimate <=> Chorismate. 5-O-(1-Carboxyvinyl)-3-phosphoshikimate <=> Chorismate + Orthophosphate (R01714, EC 4.2.3.5). Catalysed by chorismate synthase: aroC (H9K75_21895).

[Tryptophan biosynthesis, chorismate => tryptophan (module M00023, partly present)]
Step 1: Chorismate <=> Anthranilate. Chorismate + Ammonia <=> Anthranilate + Pyruvate + H2O (R00985, EC 4.1.3.27). Catalysed by anthranilate synthase component I: H9K75_10920; anthranilate synthase component II: H9K75_10135. Alternatively: Chorismate + L-Glutamine <=> Anthranilate + Pyruvate + L-Glutamate (R00986, EC 4.1.3.27). Catalysed by anthranilate synthase component I: H9K75_10920; anthranilate synthase component II: H9K75_10135.
Step 2: Anthranilate <=> N-(5-Phospho-D-ribosyl)anthranilate. N-(5-Phospho-D-ribosyl)anthranilate + Diphosphate <=> Anthranilate + 5-Phospho-alpha-D-ribose 1-diphosphate (R01073, EC 2.4.2.18). Catalysed by anthranilate phosphoribosyltransferase: trpD (H9K75_10130).
Step 3: N-(5-Phospho-D-ribosyl)anthranilate <=> 1-(2-Carboxyphenylamino)-1-deoxy-D-ribulose 5-phosphate. Reaction R03509. No gene is listed for this step.
Step 4: 1-(2-Carboxyphenylamino)-1-deoxy-D-ribulose 5-phosphate <=> Indoleglycerol phosphate. 1-(2-Carboxyphenylamino)-1-deoxy-D-ribulose 5-phosphate <=> Indoleglycerol phosphate + CO2 + H2O (R03508, EC 4.1.1.48). Catalysed by indole-3-glycerol phosphate synthase: trpC (H9K75_10125).
Step 5: Indoleglycerol phosphate <=> L-Tryptophan. L-Serine + Indoleglycerol phosphate <=> L-Tryptophan + D-Glyceraldehyde 3-phosphate + H2O (R02722, EC 4.2.1.20). Catalysed by tryptophan synthase alpha chain: H9K75_07185; tryptophan synthase beta chain: trpB (H9K75_07180).

[Pantothenate biosynthesis, valine/L-aspartate => pantothenate (module M00119, partly present)]
Step 1: L-Valine <=> 3-Methyl-2-oxobutanoic acid. Reaction R01214 (H9K75_12135), as in step 5 of module M00019.
Step 2: 3-Methyl-2-oxobutanoic acid <=> 2-Dehydropantoate. 5,10-Methylenetetrahydrofolate + 3-Methyl-2-oxobutanoic acid + H2O <=> Tetrahydrofolate + 2-Dehydropantoate (R01226, EC 2.1.2.11). Catalysed by 3-methyl-2-oxobutanoate hydroxymethyltransferase: panB (H9K75_17195).
Step 3: 2-Dehydropantoate <=> (R)-Pantoate. (R)-Pantoate + NADP+ <=> 2-Dehydropantoate + NADPH + H+ (R02472, EC 1.1.1.169). Catalysed by 2-dehydropantoate 2-reductase: H9K75_02110, H9K75_05740.
Step 4: New starting compound: L-Aspartate <=> beta-Alanine. Reaction R00489. No gene is listed for this step.
Step 5: (R)-Pantoate + beta-Alanine <=> Pantothenate. ATP + (R)-Pantoate + beta-Alanine <=> AMP + Diphosphate + Pantothenate (R02473, EC 6.3.2.1). Catalysed by pantoate--beta-alanine ligase: H9K75_17190.

[Ornithine-ammonia cycle (module M00978, partly present)]
Step 1: Ammonia <=> L-Glutamine. ATP + L-Glutamate + Ammonia <=> ADP + Orthophosphate + L-Glutamine (R00253, EC 6.3.1.2). Catalysed by glutamine synthetase: glnA (H9K75_19190).
Step 2: L-Glutamine <=> Carbamoyl phosphate. 2 ATP + L-Glutamine + HCO3- + H2O <=> 2 ADP + Orthophosphate + L-Glutamate + Carbamoyl phosphate (R00575, EC 6.3.5.5). Catalysed by carbamoyl-phosphate synthase large subunit: carB (H9K75_03725); carbamoyl-phosphate synthase small subunit: carA (H9K75_03730).
Step 3: Carbamoyl phosphate <=> L-Citrulline. Carbamoyl phosphate + L-Ornithine <=> Orthophosphate + L-Citrulline (R01398, EC 2.1.3.3). Catalysed by ornithine carbamoyltransferase: argF (H9K75_06435).
Step 4: L-Citrulline <=> N-(L-Arginino)succinate. ATP + L-Citrulline + L-Aspartate <=> AMP + Diphosphate + N-(L-Arginino)succinate (R01954, EC 6.3.4.5). Catalysed by argininosuccinate synthase: argG (H9K75_04270).
Step 5: N-(L-Arginino)succinate <=> L-Arginine. Reaction R01086. No gene is listed for this step.
Step 6: L-Arginine <=> CO2 + Ammonia. Reaction R13308. No gene is listed for this step.

[Leucine biosynthesis, 2-oxoisovalerate => 2-oxoisocaproate (module M00432, partly present)]
Step 1: 3-Methyl-2-oxobutanoic acid + Acetyl-CoA <=> alpha-Isopropylmalate. alpha-Isopropylmalate + CoA <=> Acetyl-CoA + 3-Methyl-2-oxobutanoic acid + H2O (R01213, EC 2.3.3.13). Catalysed by 2-isopropylmalate synthase: H9K75_02620, leuA (H9K75_12815).
Step 2: alpha-Isopropylmalate <=> (2R,3S)-3-Isopropylmalate. alpha-Isopropylmalate <=> 2-Isopropylmaleate + H2O (R03968, EC 4.2.1.33). Catalysed by 3-isopropylmalate/(R)-2-methylmalate dehydratase large subunit: leuC (H9K75_07135); 3-isopropylmalate/(R)-2-methylmalate dehydratase small subunit: leuD (H9K75_02105), leuD (H9K75_07145). Then: (2R,3S)-3-Isopropylmalate <=> 2-Isopropylmaleate + H2O (R04001, EC 4.2.1.33). Catalysed by 3-isopropylmalate/(R)-2-methylmalate dehydratase large subunit: leuC; 3-isopropylmalate/(R)-2-methylmalate dehydratase small subunit: leuD.
Step 3: (2R,3S)-3-Isopropylmalate => 4-Methyl-2-oxopentanoate. Reaction R04426 then R01652. No gene is listed for this step.

[dTDP-L-Rha biosynthesis, Glc-1P => dTDP-L-Rha (module M00793, partly present)]
Step 1: D-Glucose 1-phosphate <=> dTDP-glucose. dTTP + D-Glucose 1-phosphate <=> Diphosphate + dTDP-glucose (R02328, EC 2.7.7.24). Catalysed by glucose-1-phosphate thymidylyltransferase: rfbA (H9K75_09010).
Step 2: dTDP-glucose <=> dTDP-4-oxo-6-deoxy-D-glucose. dTDP-glucose <=> dTDP-4-oxo-6-deoxy-D-glucose + H2O (R06513, EC 4.2.1.46). Catalysed by dTDP-glucose 4,6-dehydratase: rfbB (H9K75_09020).
Step 3: dTDP-4-oxo-6-deoxy-D-glucose <=> dTDP-4-dehydro-beta-L-rhamnose. Reaction R06514. No gene is listed for this step.
Step 4: dTDP-4-dehydro-beta-L-rhamnose <=> dTDP-L-rhamnose. dTDP-L-rhamnose + NADP+ <=> dTDP-4-dehydro-beta-L-rhamnose + NADPH + H+ (R02777, EC 1.1.1.133). Catalysed by dTDP-4-dehydrorhamnose reductase: rfbD (H9K75_09015).

[C10-C20 isoprenoid biosynthesis, bacteria (module M00364, partly present)]
Step 1: Dimethylallyl diphosphate + Isopentenyl diphosphate <=> Geranyl diphosphate. Dimethylallyl diphosphate + Isopentenyl diphosphate <=> Diphosphate + Geranyl diphosphate (R01658, EC 2.5.1.1). Catalysed by farnesyl diphosphate synthase: H9K75_06745.
Step 2: Geranyl diphosphate + Isopentenyl diphosphate <=> trans,trans-Farnesyl diphosphate. Geranyl diphosphate + Isopentenyl diphosphate <=> Diphosphate + trans,trans-Farnesyl diphosphate (R02003, EC 2.5.1.10). Catalysed by farnesyl diphosphate synthase: H9K75_06745.
Step 3: trans,trans-Farnesyl diphosphate + Isopentenyl diphosphate <=> Geranylgeranyl diphosphate. Reaction R02061. No gene is listed for this step.

[Further reactions]
3-Oxo-OPC8-CoA <=> OPC6-CoA. OPC6-CoA + Acetyl-CoA <=> CoA + 3-Oxo-OPC8-CoA (R07891, EC 2.3.1.16). Catalysed by acetyl-CoA acyltransferase: H9K75_08845, H9K75_23165.
3-Oxo-OPC6-CoA <=> OPC4-CoA. OPC4-CoA + Acetyl-CoA <=> CoA + 3-Oxo-OPC6-CoA (R07895, EC 2.3.1.16). Catalysed by acetyl-CoA acyltransferase: H9K75_08845, H9K75_23165.
3-Oxo-OPC4-CoA <=> (+)-7-Isojasmonic acid CoA. (+)-7-Isojasmonic acid CoA + Acetyl-CoA <=> CoA + 3-Oxo-OPC4-CoA (R07899, EC 2.3.1.16). Catalysed by acetyl-CoA acyltransferase: H9K75_08845, H9K75_23165.
Geranylgeranyl diphosphate <=> Prephytoene diphosphate. 2 Geranylgeranyl diphosphate <=> Diphosphate + Prephytoene diphosphate (R02065, EC 2.5.1.32). Catalysed by 15-cis-phytoene synthase: hpnD (H9K75_19350).
Prephytoene diphosphate <=> 15-cis-Phytoene. Prephytoene diphosphate <=> Diphosphate + 15-cis-Phytoene (R04218, EC 2.5.1.32). Catalysed by 15-cis-phytoene synthase: hpnD.
Acetyl-CoA <=> Acetoacetyl-CoA. 2 Acetyl-CoA <=> CoA + Acetoacetyl-CoA (R00238, EC 2.3.1.16, 2.3.1.9). Catalysed by acetyl-CoA C-acetyltransferase: H9K75_01910, H9K75_02405, H9K75_15955, H9K75_21910, H9K75_22170; acetyl-CoA acyltransferase: H9K75_08845, H9K75_23165.
(S)-3-Hydroxy-3-methylglutaryl-CoA <=> (R)-Mevalonate. (R)-Mevalonate + CoA + 2 NAD+ <=> (S)-3-Hydroxy-3-methylglutaryl-CoA + 2 NADH + 2 H+ (R02081, EC 1.1.1.88). Catalysed by hydroxymethylglutaryl-CoA reductase: H9K75_12000.
Glycolate + Oxygen <=> Glyoxylate + Hydrogen peroxide (R00475, EC 1.1.3.15). Catalysed by glycolate dehydrogenase FAD-binding subunit: glcE (H9K75_12205).
Glycine <=> L-Serine. 5,10-Methylenetetrahydrofolate + Glycine + H2O <=> Tetrahydrofolate + L-Serine (R00945, EC 2.1.2.1). Catalysed by glycine hydroxymethyltransferase: H9K75_21945.
Hydroxypyruvate <=> D-Glycerate. D-Glycerate + NAD+ <=> Hydroxypyruvate + NADH + H+ (R01388, EC 1.1.1.81). Catalysed by glyoxylate/hydroxypyruvate/2-ketogluconate reductase: H9K75_04135.
Hydroxypyruvate <=> D-Glycerate. D-Glycerate + NADP+ <=> Hydroxypyruvate + NADPH + H+ (R01392, EC 1.1.1.79, 1.1.1.81). Catalysed by glyoxylate/hydroxypyruvate/2-ketogluconate reductase: H9K75_04135.
Glycine <=> Ammonia. Glycine + Tetrahydrofolate + NAD+ <=> 5,10-Methylenetetrahydrofolate + Ammonia + CO2 + NADH + H+ (R01221, EC 1.4.1.27). Catalysed by glycine cleavage system P protein (glycine dehydrogenase): gcvP (H9K75_01070); dihydrolipoyl dehydrogenase: H9K75_00515, lpdA (H9K75_02910), lpdA (H9K75_19565); glycine cleavage system T protein (aminomethyltransferase): gcvT (H9K75_01080); glycine cleavage system H protein: gcvH (H9K75_01075).
Demethylmenaquinol <=> Menaquinol. Demethylmenaquinol + S-Adenosyl-L-methionine <=> Menaquinol + S-Adenosyl-L-homocysteine (R09736, EC 2.1.1.163). Catalysed by demethylmenaquinone methyltransferase / 2-methoxy-6-polyprenyl-1,4-benzoquinol methylase: ubiE (H9K75_18260).
4-Hydroxybenzoate + all-trans-Polyprenyl diphosphate <=> 4-Hydroxy-3-polyprenylbenzoate. all-trans-Polyprenyl diphosphate + 4-Hydroxybenzoate <=> 4-Hydroxy-3-polyprenylbenzoate + Diphosphate (R05000, EC 2.5.1.39). Catalysed by 4-hydroxybenzoate polyprenyltransferase: ubiA (H9K75_10040), H9K75_22155.
2-Methoxy-6-all-trans-polyprenyl-1,4-benzoquinol <=> 5-Methoxy-2-methyl-3-(all-trans-polyprenyl)benzene-1,4-diol. S-Adenosyl-L-methionine + 2-Methoxy-6-all-trans-polyprenyl-1,4-benzoquinol <=> S-Adenosyl-L-homocysteine + 5-Methoxy-2-methyl-3-(all-trans-polyprenyl)benzene-1,4-diol (R09737, EC 2.1.1.201). Catalysed by demethylmenaquinone methyltransferase / 2-methoxy-6-polyprenyl-1,4-benzoquinol methylase: ubiE.
3,4-Dihydroxy-L-phenylalanine <=> 4,5-seco-Dopa. 3,4-Dihydroxy-L-phenylalanine + Oxygen <=> 4,5-seco-Dopa (R08836, EC 1.13.11.-). Catalysed by 4,5-DOPA dioxygenase extradiol: ygiD (H9K75_10035).
D-Fructose 6-phosphate <=> D-Mannose 6-phosphate. D-Mannose 6-phosphate <=> D-Fructose 6-phosphate (R00772, EC 5.3.1.8). Catalysed by mannose-1-phosphate guanylyltransferase / mannose-6-phosphate isomerase: H9K75_08335.
D-Mannose 6-phosphate <=> D-Mannose 1-phosphate (R01818, EC 5.4.2.8). Catalysed by phosphomannomutase: H9K75_03390.
D-Mannose 1-phosphate <=> GDP-mannose. GTP + D-Mannose 1-phosphate <=> Diphosphate + GDP-mannose (R00885, EC 2.7.7.13). Catalysed by mannose-1-phosphate guanylyltransferase / mannose-6-phosphate isomerase: H9K75_08335.
Uroporphyrinogen III <=> Precorrin 2. 2 S-Adenosyl-L-methionine + Uroporphyrinogen III <=> 2 S-Adenosyl-L-homocysteine + Precorrin 2 (R03194, EC 2.1.1.107). Catalysed by uroporphyrin-III C-methyltransferase: cobA (H9K75_05340), cobA (H9K75_13370); uroporphyrin-III C-methyltransferase: H9K75_05820.
Anthraniloyl-CoA <=> 2-Methylquinolin-4-ol. Anthraniloyl-CoA + 2 Malonyl-CoA <=> 2-Methylquinolin-4-ol + 3 CO2 + 3 CoA (R12049, EC 2.3.1.-). Catalysed by acyl carrier protein: H9K75_04525, H9K75_04530, acpP (H9K75_17985).
Indoleglycerol phosphate <=> Indole. Indoleglycerol phosphate <=> Indole + D-Glyceraldehyde 3-phosphate (R02340, EC 4.2.1.20). Catalysed by tryptophan synthase alpha chain: H9K75_07185; tryptophan synthase beta chain: trpB.
L-Methionine <=> S-Adenosyl-L-methionine. Orthophosphate + Diphosphate + S-Adenosyl-L-methionine <=> ATP + L-Methionine + H2O (R00177, EC 2.5.1.6). Catalysed by S-adenosylmethionine synthetase: H9K75_08215.
L-4-Hydroxyphenylglycine + L-Arginine + L-Serine <=> Nocardicin G. 5 ATP + 3 L-4-Hydroxyphenylglycine + L-Arginine + L-Serine + H2O <=> 5 AMP + 5 Diphosphate + Nocardicin G + L-4-Hydroxyphenylglycyl-L-arginine (R10880). Catalysed by MbtH protein: H9K75_19440.
(S)-Malate <=> Oxaloacetate. (S)-Malate + NAD+ <=> Oxaloacetate + NADH + H+ (R00342, EC 1.1.1.37). Catalysed by malate dehydrogenase: H9K75_05115.
L-Serine <=> O-Acetyl-L-serine. L-Serine + Acetyl-CoA <=> O-Acetyl-L-serine + CoA (R00586, EC 2.3.1.30). Catalysed by serine O-acetyltransferase: cysE (H9K75_05545).
N6-Hydroxy-L-lysine <=> N6-Acetyl-N6-hydroxy-L-lysine. Acetyl-CoA + N6-Hydroxy-L-lysine <=> CoA + N6-Acetyl-N6-hydroxy-L-lysine (R03168, EC 2.3.1.102). Catalysed by acetyl CoA:N6-hydroxylysine acetyl transferase: H9K75_19475.
Prephenate <=> L-Arogenate. Oxaloacetate + L-Arogenate <=> L-Aspartate + Prephenate (R01731, EC 2.6.1.57). Catalysed by aromatic-amino-acid transaminase: H9K75_00575.
Siroheme <=> 12,18-Didecarboxysiroheme. Siroheme <=> 12,18-Didecarboxysiroheme + 2 CO2 (R12000, EC 4.1.1.111). Catalysed by siroheme decarboxylase: H9K75_00875, H9K75_00880, H9K75_00885.
L-Arogenate <=> L-Phenylalanine. L-Arogenate <=> L-Phenylalanine + H2O + CO2 (R00691, EC 4.2.1.51, 4.2.1.91). Catalysed by cyclohexadienyl dehydratase: H9K75_18670; chorismate mutase / prephenate dehydratase: pheA.
